Sulfur metabolism in Kitasatospora setae (strain ATCC 33774 / DSM 43861 / JCM 3304 / KCC A-0304 / NBRC 14216 / KM-6054)
Subsystem of Path2Models BMID000000141454, a genome-scale metabolic model of Kitasatospora setae (strain ATCC 33774 / DSM 43861 / JCM 3304 / KCC A-0304 / NBRC 14216 / KM-6054). It holds 16 reactions and 32 genes.
The model assigns no subsystems; reactions are grouped by the KEGG pathway of their KEGG reaction, so a group may be only a fragment of its pathway. Arrows are two-way because the pipeline did not curate directions.

1. O3-acetyl-L-serine:hydrogen-sulfide 2-amino-2-carboxyethyltransferase, EC 2.5.1.47, 2.5.1.49, 2.5.1.65, 4.2.99.8
   acetate + L-cysteine zwitterion <-> O-acetyl-L-serine zwitterion + hydrogen sulfide  (intracellular)
   Genes: KSE_05300 or KSE_16580 or KSE_22670 or KSE_28250 or KSE_42350 or KSE_59180 or MetaCyc_GJFD_521_MONOMER or MetaCyc_GJFD_2818_MONOMER or MetaCyc_GJFD_4231_MONOMER or MetaCyc_GJFD_5931_MONOMER
   KEGG R00897

2. acetyl-CoA:L-serine O-acetyltransferase, EC 2.3.1.30
   CoA + O-acetyl-L-serine zwitterion <-> acetyl-CoA(4-) + L-serine  (intracellular)
   Genes: KSE_59210 or MetaCyc_GJFD_5934_MONOMER
   KEGG R00586

3. Hydrogen-sulfide:ferredoxin oxidoreductase, EC 1.8.7.1
   8 H(+) + 3 reduced ferredoxin + HSO(3)(-) <-> 3 oxidized ferredoxin + 3 H2O + hydrogen sulfide  (intracellular)
   Genes: KSE_19890 or MetaCyc_GJFD_1975_MONOMER or MetaCyc_GJFD_6059_MONOMER
   KEGG R00859

4. hydrogen-sulfide:NADP+ oxidoreductase, EC 1.8.1.2, 1.8.2.2
   3 H2O + 3 NADP(+) + hydrogen sulfide <-> 3 H(+) + 3 NADPH + HSO(3)(-)  (intracellular)
   Genes: KSE_19890 or MetaCyc_GJFD_1975_MONOMER or MetaCyc_GJFD_6059_MONOMER
   KEGG R00858

5. Taurine, 2-oxoglutarate:O2 oxidoreductase (sulfite-forming), EC 1.14.11.17
   CO(2) + ammonioacetaldehyde + succinate(2-) + HSO(3)(-) <-> 2-oxoglutarate + taurine + dioxygen  (intracellular)
   Genes: KSE_70900
   KEGG R05320

6. Sulfite:oxygen oxidoreductase, EC 1.8.3.1
   H2O + dioxygen + HSO(3)(-) <-> H(+) + hydrogen peroxide + sulfate  (intracellular)
   Genes: MetaCyc_GJFD_4210_MONOMER
   KEGG R00533

7. ATP:sulfate adenylyltransferase, EC 2.7.7.4
   H(+) + ATP + sulfate <-> diphosphate(3-) + adenosine 5'-phosphosulfate  (intracellular)
   Genes: KSE_19850 or MetaCyc_GJFD_1970_MONOMER or MetaCyc_GJFD_1971_MONOMER
   KEGG R00529

8. ATP:adenylylsulfate 3'-phosphotransferase, EC 2.7.1.25
   H(+) + 3'-phosphoadenosine-5'-phosphosulfate + ADP <-> adenosine 5'-phosphosulfate + ATP  (intracellular)
   Genes: KSE_19860 or MetaCyc_GJFD_1972_MONOMER
   KEGG R00509

9. 3'-Phospho-5'-adenylyl sulfate 3'-phosphohydrolase, EC 3.1.3.7
   H2O + 3'-phosphoadenosine-5'-phosphosulfate <-> adenosine 5'-phosphosulfate + phosphate  (intracellular)
   Genes: KSE_19860
   KEGG R00508

10. ADP:sulfate adenylyltransferase, EC 2.7.7.5
   H(+) + sulfate + ADP <-> adenosine 5'-phosphosulfate + phosphate  (intracellular)
   Genes: KSE_19850
   KEGG R00530

11. Adenylylsulfate sulfohydrolase, EC 3.6.2.1
   H2O + adenosine 5'-phosphosulfate <-> 2 H(+) + AMP + sulfate  (intracellular)
   Genes: KSE_19850
   KEGG R00531

12. methanesulfonate,NADH:oxygen oxidoreductase, EC 1.14.13.111
   H2O + formaldehyde + NAD(+) + HSO(3)(-) <-> H(+) + NADH(2-) + methanesulfonate + dioxygen  (intracellular)
   Genes: MetaCyc_GJFD_671_MONOMER or MetaCyc_GJFD_674_MONOMER or MetaCyc_GJFD_1297_MONOMER or MetaCyc_GJFD_1339_MONOMER or MetaCyc_GJFD_4979_MONOMER or MetaCyc_GJFD_6298_MONOMER or MetaCyc_GJFD_7024_MONOMER
   KEGG R09513

13. alkanesulfonate, reduced-FMN:oxygen oxidoreductase, EC 1.14.14.5
   2 H(+) + H2O + aldehyde + flavin mononucleotide + HSO(3)(-) <-> FMNH2 + dioxygen + an alkanesulfonate  (intracellular)
   Genes: MetaCyc_GJFD_671_MONOMER or MetaCyc_GJFD_674_MONOMER or MetaCyc_GJFD_1297_MONOMER or MetaCyc_GJFD_1339_MONOMER or MetaCyc_GJFD_4979_MONOMER or MetaCyc_GJFD_6298_MONOMER or MetaCyc_GJFD_7024_MONOMER
   KEGG R07210

14. adenosine 3',5'-bisphosphate,sulfite:oxidized-thioredoxin oxidoreductase (3'-phosphoadenosine-5'-phosphosulfate -forming), EC 1.8.4.8
   H(+) + thioredoxin disulfide + adenosine 3',5'-bisphosphate + HSO(3)(-) <-> thioredoxin + 3'-phosphoadenosine-5'-phosphosulfate  (intracellular)
   Genes: KSE_19870 or MetaCyc_GJFD_1973_MONOMER or MetaCyc_GJFD_1975_MONOMER or MetaCyc_GJFD_6059_MONOMER
   KEGG R02021

15. hydrogen-sulfide:acceptor oxidoreductase, EC 1.8.99.1
   3 H2O + hydrogen sulfide + an oxidized electron acceptor <-> 6 H(+) + AH2 + HSO(3)(-)  (intracellular)
   Genes: KSE_19890 or MetaCyc_GJFD_1975_MONOMER or MetaCyc_GJFD_6059_MONOMER
   KEGG R00861

16. thiosulfate:cyanide sulfurtranserase, EC 2.8.1.1
   H(+) + hydrogen cyanide + trioxidosulfanidosulfate(1-) <-> H(+) + isothiocyanic acid + HSO(3)(-)  (intracellular)
   Genes: MetaCyc_GJFD_4364_MONOMER
   KEGG R01931